Transport in Clostridioides difficile 630
Subsystem of Clostridium difficile 630 (csbl/Jenior_CdifficileGENRE_2021), a genome-scale metabolic model of Clostridioides difficile 630. It holds 56 reactions and 51 genes.
The model file names no subsystems; reactions are grouped by the subsystem or pathway that their identifiers have in BiGG, VMH, KEGG or MetaCyc, so a group may be only a fragment of its pathway.

reaction | equation | compartment | EC | gene rule | PMID
D-glucosamine transport via PEP:Pyr PTS | Phosphoenolpyruvate [cytosol] + GLUM [extracellular] <-> Pyruvate [cytosol] + D-Glucosamine phosphate [cytosol] | several | - | 272563.8.peg.2882 | -
N-Acetyl-D-glucosamine transport via PEP:Pyr PTS | Phosphoenolpyruvate [cytosol] + N-Acetyl-D-glucosamine [extracellular] <-> Pyruvate [cytosol] + N-Acetyl-D-glucosamine 6-phosphate [cytosol] | several | - | 272563.8.peg.2882 and 272563.8.peg.3245 and 272563.8.peg.3245 | -
Na+/glutamate symport | L-Glutamate [extracellular] + Na+ [extracellular] <-> L-Glutamate [cytosol] + Na+ [cytosol] | several | - | 272563.8.peg.2286 or 272563.8.peg.2818 or 272563.8.peg.1830 | -
Amino acid transporter (ala-L) | L-Alanine [extracellular] + H+ [extracellular] <-> L-Alanine [cytosol] + H+ [cytosol] | several | - | 272563.8.peg.1774 | -
riboflavin transport in via proton symport | H+ [extracellular] + Riboflavin [extracellular] <-> H+ [cytosol] + Riboflavin [cytosol] | several | - | 272563.8.peg.164 | -
D-alanine transport via proton symport | H+ [extracellular] + D-Alanine [extracellular] <-> H+ [cytosol] + D-Alanine [cytosol] | several | 2.A.3.1.- | 272563.8.peg.1774 | -
Cytosine hydrogen symport | H+ [extracellular] + Cytosine [extracellular] <-> H+ [cytosol] + Cytosine [cytosol] | several | - | 272563.8.peg.2865 or 272563.8.peg.1796 | -
K(+)-importing ATPase | H2O [cytosol] + ATP [cytosol] + K+ [extracellular] -> ADP [cytosol] + Phosphate [cytosol] + H+ [cytosol] + K+ [cytosol] | several | 3.6.3.10, 3.6.3.12, 7.2.2.d | 272563.8.peg.1668 or 272563.8.peg.1667 or 272563.8.peg.1669 | -
Thiamine transporter | H+ [extracellular] + Thiamin [extracellular] <-> H+ [cytosol] + Thiamin [cytosol] | several | - | 272563.8.peg.1796 | -
L-tryptophan reversible transport via proton symport | L-Tryptophan [extracellular] + H+ [extracellular] -> L-Tryptophan [cytosol] + H+ [cytosol] | several | 2.A.3.1.- | 272563.8.peg.2085 | -
cobalt transport in/out via permease (no H+) | Co2+ [cytosol] <-> Co2+ [extracellular] | several | - | 272563.8.peg.1922 | -
chlorideion transport out via diffusion | Cl- [cytosol] <-> Cl- [extracellular] | several | - | 272563.8.peg.636 | -
ethanolamine transport in/out via proton symport | H+ [extracellular] + Aminoethanol [extracellular] <-> H+ [cytosol] + Aminoethanol [cytosol] | several | 2.A.3.5.- | 272563.8.peg.2020 | -
phosphate transport in/out via three Na+ symporter | Phosphate [extracellular] + 3 Na+ [extracellular] <-> Phosphate [cytosol] + 3 Na+ [cytosol] | several | 2.A.58.-.- | 272563.8.peg.1810 or 272563.8.peg.3439 | -
Magnesium (+2) transport in via diffusion | Mg [cytosol] <-> Mg [extracellular] | several | 1.A.35.-.- | 272563.8.peg.1922 | -
Biotin ABC transporter | H2O [cytosol] + ATP [cytosol] + BIOT [extracellular] -> ADP [cytosol] + Phosphate [cytosol] + H+ [cytosol] + BIOT [cytosol] | several | - | 272563.8.peg.3116 | -
Amino acid transporter (val-L) | H+ [extracellular] + L-Valine [extracellular] -> H+ [cytosol] + L-Valine [cytosol] | several | - | 272563.8.peg.1324 | -
Branched chain amino acid:H+ symporter (Isoleucine) | H+ [extracellular] + L-Isoleucine [extracellular] -> H+ [cytosol] + L-Isoleucine [cytosol] | several | - | 272563.8.peg.1324 | -
Pyridoxine active transporter | H2O [cytosol] + ATP [cytosol] + Pyridoxol [extracellular] -> ADP [cytosol] + Phosphate [cytosol] + H+ [cytosol] + Pyridoxol [cytosol] | several | - | 272563.8.peg.164 | -
Folate transport via proton simport | H+ [extracellular] + Folate [extracellular] -> H+ [cytosol] + Folate [cytosol] | several | - | 272563.8.peg.164 | -
Neu5Ac H+ symporter | H+ [extracellular] + Neu5Ac [extracellular] <-> H+ [cytosol] + Neu5Ac [cytosol] | several | - | 272563.8.peg.2535 and 272563.8.peg.2536 | -
N-Acetylmannosamine H+ symporter | H+ [extracellular] + N-Acetyl-D-mannosamine [extracellular] <-> H+ [cytosol] + N-Acetyl-D-mannosamine [cytosol] | several | - | 272563.8.peg.2535 and 272563.8.peg.2536 | -
L-Leucine hydrogen symport | H+ [extracellular] + L-Leucine [extracellular] -> H+ [cytosol] + L-Leucine [cytosol] | several | - | 272563.8.peg.912 or 272563.8.peg.915 | -
nonpolar-amino-acid-transporting ATPase | H2O [cytosol] + ATP [cytosol] + L-Phenylalanine [extracellular] -> ADP [cytosol] + Phosphate [cytosol] + L-Phenylalanine [cytosol] + H+ [cytosol] | several | 3.6.3.22 | 272563.8.peg.912 or 272563.8.peg.915 | -
D-proline sodium symporter | D-Proline [extracellular] + Na+ [extracellular] -> D-Proline [cytosol] + Na+ [cytosol] | several | - | 272563.8.peg.717 | -
ATP phosphohydrolase (polar-amino-acid-importing) | H2O [cytosol] + ATP [cytosol] + L-Asparagine [extracellular] -> ADP [cytosol] + Phosphate [cytosol] + H+ [cytosol] + L-Asparagine [cytosol] | several | 3.6.3.21 | 272563.8.peg.1864 | -
ATP phosphohydrolase (polar-amino-acid-importing) | H2O [cytosol] + ATP [cytosol] + L-Serine [extracellular] -> ADP [cytosol] + Phosphate [cytosol] + L-Serine [cytosol] + H+ [cytosol] | several | 3.6.3.21 | 272563.8.peg.1864 | -
ATP phosphohydrolase (polar-amino-acid-importing) | H2O [cytosol] + ATP [cytosol] + L-Threonine [extracellular] -> ADP [cytosol] + Phosphate [cytosol] + H+ [cytosol] + L-Threonine [cytosol] | several | 3.6.3.21 | 272563.8.peg.1864 | -
ATP phosphohydrolase (polar-amino-acid-importing) | H2O [cytosol] + ATP [cytosol] + L-Lysine [extracellular] -> ADP [cytosol] + Phosphate [cytosol] + L-Lysine [cytosol] + H+ [cytosol] | several | 3.6.3.21 | 272563.8.peg.1864 | -
Na+/aspartate symport | L-Aspartate [extracellular] + Na+ [extracellular] <-> L-Aspartate [cytosol] + Na+ [cytosol] | several | - | - | -
2-Methylbutyrate diffusion | 2-Methylbutyrate [cytosol] <-> 2-Methylbutyrate [extracellular] | several | - | - | -
succinate transport via diffusion (extracellular to periplasm) | Succinate [extracellular] <-> Succinate [cytosol] | several | - | - | -
Acetate transport via proton symport | Acetate [extracellular] + H+ [extracellular] <-> Acetate [cytosol] + H+ [cytosol] | several | 2.A.1.13.- | - | -
Propionate diffusion | Propionate [cytosol] <-> Propionate [extracellular] | several | - | - | -
H2O transport via diffusion (extracellular to periplasm) | H2O [extracellular] <-> H2O [cytosol] | several | - | - | -
CO2 transport via diffusion | CO2 [extracellular] <-> CO2 [cytosol] | several | - | - | -
Calcium transport via diffusion | Ca2+ [extracellular] <-> Ca2+ [cytosol] | several | - | - | -
Manganese transport via diffusion | Mn2+ [extracellular] <-> Mn2+ [cytosol] | several | - | - | -
Octadecanoate transport via proton symport | H+ [extracellular] + ocdca [extracellular] <-> H+ [cytosol] + ocdca [cytosol] | several | - | - | -
M-diaminopimelic acid ABC transport (periplasm) | H2O [cytosol] + ATP [cytosol] + meso-2,6-Diaminopimelate [extracellular] -> ADP [cytosol] + Phosphate [cytosol] + H+ [cytosol] + meso-2,6-Diaminopimelate [cytosol] | several | 7.4.2.- | - | -
Ammonia diffusion | NH3 [extracellular] <-> NH3 [cytosol] | several | - | - | -
Nicotinamide symporter | H+ [extracellular] + Nicotinamide [extracellular] -> H+ [cytosol] + Nicotinamide [cytosol] | several | - | 272563.8.peg.164 or 272563.8.peg.1796 | -
p-Aminobenzoic acid symporter | H+ [extracellular] + ABEE [extracellular] -> H+ [cytosol] + ABEE [cytosol] | several | - | 272563.8.peg.164 or 272563.8.peg.1796 | -
L-arginine transport via diffusion | L-Arginine [cytosol] <-> L-Arginine [extracellular] | several | - | - | -
2-dehydro-3-deoxy-D-gluconate transport via proton symport, reversible | H+ [extracellular] + 2-keto-3-deoxygluconate [extracellular] <-> H+ [cytosol] + 2-Keto-3-deoxy-6-phosphogluconate [cytosol] | several | - | 272563.8.peg.3148 or 272563.8.peg.2999 | -
ferrous iron uptake (GTP-dependent), plasma membrane | H2O [cytosol] + GTP [cytosol] + Fe2+ [extracellular] -> Phosphate [cytosol] + GDP [cytosol] + H+ [cytosol] + Fe2+ [cytosol] | several | - | 272563.8.peg.3427 or 272563.8.peg.1551 or 272563.8.peg.1593 | -
Sucrose transport via proton symport | H+ [extracellular] + Sucrose [extracellular] <-> H+ [cytosol] + Sucrose [cytosol] | several | - | (272563.8.peg.2383 or 272563.8.peg.224 or 272563.8.peg.3279) and 272563.8.peg.226 and 272563.8.peg.225 | -
FAD oxidation (electron transport complex) | FADH2 [cytosol] <-> FAD [cytosol] + 3 H+ [periplasm] | several | - | 272563.8.peg.3633 and 272563.8.peg.3632 and 272563.8.peg.3636 and 272563.8.peg.3635 and 272563.8.peg.3634 and (272563.8.peg.3640 or 272563.8.peg.3641) | -
Fructose-6-phosphate transport via phosphate antiport | 2 Phosphate [cytosol] + D-fructose-6-phosphate [extracellular] <-> 2 Phosphate [extracellular] + D-fructose-6-phosphate [cytosol] | several | - | - | -
4-Hydroxybenzoate transport via proton symport | H+ [extracellular] + 4-Hydroxybenzoate [extracellular] <-> H+ [cytosol] + 4-Hydroxybenzoate [cytosol] | several | - | - | -
Transport of dicarboxylates, extracellular | H+ [extracellular] + Fumarate [extracellular] <-> H+ [cytosol] + Fumarate [cytosol] | several | 2.A.56.-.- | - | -
formate transport in via proton symport | Formate [extracellular] + H+ [extracellular] <-> Formate [cytosol] + H+ [cytosol] | several | - | - | -
Adenosine hydrogen symport | H+ [extracellular] + Adenosine [extracellular] <-> H+ [cytosol] + Adenosine [cytosol] | several | - | - | -
D-glutamate transport in via proton symport | H+ [extracellular] + D-Glutamate [extracellular] <-> H+ [cytosol] + D-Glutamate [cytosol] | several | - | - | -
oligopeptide-transporting ATPase | H2O [cytosol] + ATP [cytosol] + Ala-His [extracellular] -> ADP [cytosol] + Phosphate [cytosol] + H+ [cytosol] + Ala-His [cytosol] | several | 3.6.3.23, 3.A.1.5.- | 272563.8.peg.2794 or 272563.8.peg.895 or 272563.8.peg.896 or 272563.8.peg.2798 or 272563.8.peg.2795 or 272563.8.peg.894 or 272563.8.peg.2796 or 272563.8.peg.893 | -
oligopeptide-transporting ATPase | H2O [cytosol] + ATP [cytosol] + Gly-Met [extracellular] -> ADP [cytosol] + Phosphate [cytosol] + H+ [cytosol] + Gly-Met [cytosol] | several | 3.6.3.23, 3.A.1.5.- | 272563.8.peg.2794 or 272563.8.peg.895 or 272563.8.peg.896 or 272563.8.peg.2798 or 272563.8.peg.2795 or 272563.8.peg.894 or 272563.8.peg.2796 or 272563.8.peg.893 | -